# Biosynthesis of amino acids - Flavisolibacter ginsenosidimutans
KEGG pathway fgg01230
Organism: Flavisolibacter ginsenosidimutans (Prokaryotes > Bacteria > Bacteroidota > Flavisolibacter)
The steps and any description are KEGG's general ones. This genome's genes are matched to them by orthology.
Class: Pathway map

## Valine/isoleucine biosynthesis, pyruvate => valine / 2-oxobutanoate => isoleucine (module M00019, complete in this genome)
1) Pyruvate => (S)-2-Acetolactate. (S)-2-Acetolactate + CO2 <=> 2 Pyruvate (R00226, EC 2.2.1.6). Catalysed by acetolactate synthase I/II/III large subunit: ilvB (FSB75_08405); acetolactate synthase I/III small subunit: ilvN (FSB75_08400).
2) (S)-2-Acetolactate <=> 3-Hydroxy-3-methyl-2-oxobutanoic acid (R05071, EC 1.1.1.86). Catalysed by ketol-acid reductoisomerase: ilvC (FSB75_08395).
3) 3-Hydroxy-3-methyl-2-oxobutanoic acid => (R)-2,3-Dihydroxy-3-methylbutanoate. (R)-2,3-Dihydroxy-3-methylbutanoate + NADP+ <=> 3-Hydroxy-3-methyl-2-oxobutanoic acid + NADPH + H+ (R04440, EC 1.1.1.86). Catalysed by ketol-acid reductoisomerase: ilvC.
  Alternative to steps 2-3: (S)-2-Acetolactate => (R)-2,3-Dihydroxy-3-methylbutanoate. (R)-2,3-Dihydroxy-3-methylbutanoate + NADP+ <=> (S)-2-Acetolactate + NADPH + H+ (R04439, EC 1.1.1.86). Catalysed by ketol-acid reductoisomerase: ilvC.
4) (R)-2,3-Dihydroxy-3-methylbutanoate => 3-Methyl-2-oxobutanoic acid. (R)-2,3-Dihydroxy-3-methylbutanoate <=> 3-Methyl-2-oxobutanoic acid + H2O (R04441, EC 4.2.1.9). Catalysed by dihydroxy-acid dehydratase: ilvD (FSB75_08410).
5) 3-Methyl-2-oxobutanoic acid <=> L-Valine. L-Valine + 2-Oxoglutarate <=> 3-Methyl-2-oxobutanoic acid + L-Glutamate (R01214, EC 2.6.1.42). Catalysed by branched-chain amino acid aminotransferase: FSB75_07950, FSB75_08415, FSB75_08880, FSB75_14695.
6) New starting compound: 2-Oxobutanoate => (S)-2-Aceto-2-hydroxybutanoate. Pyruvate + 2-Oxobutanoate <=> (S)-2-Aceto-2-hydroxybutanoate + CO2 (R08648, EC 2.2.1.6). Catalysed by acetolactate synthase I/II/III large subunit: ilvB; acetolactate synthase I/III small subunit: ilvN.
7) (S)-2-Aceto-2-hydroxybutanoate <=> (R)-3-Hydroxy-3-methyl-2-oxopentanoate (R05069, EC 1.1.1.86). Catalysed by ketol-acid reductoisomerase: ilvC.
8) (R)-3-Hydroxy-3-methyl-2-oxopentanoate => (R)-2,3-Dihydroxy-3-methylpentanoate. (R)-2,3-Dihydroxy-3-methylpentanoate + NADP+ <=> (R)-3-Hydroxy-3-methyl-2-oxopentanoate + NADPH + H+ (R05068, EC 1.1.1.86). Catalysed by ketol-acid reductoisomerase: ilvC.
9) (R)-2,3-Dihydroxy-3-methylpentanoate => (S)-3-Methyl-2-oxopentanoic acid. (R)-2,3-Dihydroxy-3-methylpentanoate <=> (S)-3-Methyl-2-oxopentanoic acid + H2O (R05070, EC 4.2.1.9). Catalysed by dihydroxy-acid dehydratase: ilvD.
10) (S)-3-Methyl-2-oxopentanoic acid <=> L-Isoleucine. L-Isoleucine + 2-Oxoglutarate <=> (S)-3-Methyl-2-oxopentanoic acid + L-Glutamate (R02199, EC 2.6.1.42). Catalysed by branched-chain amino acid aminotransferase: FSB75_07950, FSB75_08415, FSB75_08880, FSB75_14695.

## Lysine biosynthesis, DAP aminotransferase pathway, aspartate => lysine (module M00527, complete in this genome)
1) L-Aspartate => 4-Phospho-L-aspartate. ATP + L-Aspartate <=> ADP + 4-Phospho-L-aspartate (R00480, EC 2.7.2.4). Catalysed by aspartate kinase: FSB75_01490, FSB75_03485; bifunctional aspartokinase / homoserine dehydrogenase 1: thrA (FSB75_08375).
2) 4-Phospho-L-aspartate => L-Aspartate 4-semialdehyde. L-Aspartate 4-semialdehyde + Orthophosphate + NADP+ <=> 4-Phospho-L-aspartate + NADPH + H+ (R02291, EC 1.2.1.11). Catalysed by aspartate-semialdehyde dehydrogenase: FSB75_17775.
3) L-Aspartate 4-semialdehyde => (2S,4S)-4-Hydroxy-2,3,4,5-tetrahydrodipicolinate. L-Aspartate 4-semialdehyde + Pyruvate <=> (2S,4S)-4-Hydroxy-2,3,4,5-tetrahydrodipicolinate + H2O (R10147, EC 4.3.3.7). Catalysed by 4-hydroxy-tetrahydrodipicolinate synthase: FSB75_21440.
4) (2S,4S)-4-Hydroxy-2,3,4,5-tetrahydrodipicolinate => 2,3,4,5-Tetrahydrodipicolinate. 2,3,4,5-Tetrahydrodipicolinate + NAD+ + H2O <=> (2S,4S)-4-Hydroxy-2,3,4,5-tetrahydrodipicolinate + NADH + H+ (R04198, EC 1.17.1.8). Catalysed by 4-hydroxy-tetrahydrodipicolinate reductase: dapB (FSB75_03580). Alternatively: 2,3,4,5-Tetrahydrodipicolinate + NADP+ + H2O <=> (2S,4S)-4-Hydroxy-2,3,4,5-tetrahydrodipicolinate + NADPH + H+ (R04199, EC 1.17.1.8). Catalysed by 4-hydroxy-tetrahydrodipicolinate reductase: dapB.
5) 2,3,4,5-Tetrahydrodipicolinate => LL-2,6-Diaminoheptanedioate. LL-2,6-Diaminoheptanedioate + 2-Oxoglutarate <=> 2,3,4,5-Tetrahydrodipicolinate + L-Glutamate + H2O (R07613, EC 2.6.1.83). Catalysed by LL-diaminopimelate aminotransferase: FSB75_20735.
6) LL-2,6-Diaminoheptanedioate <=> meso-2,6-Diaminoheptanedioate (R02735, EC 5.1.1.7). Catalysed by diaminopimelate epimerase: FSB75_03850.
7) meso-2,6-Diaminoheptanedioate => L-Lysine. meso-2,6-Diaminoheptanedioate <=> L-Lysine + CO2 (R00451, EC 4.1.1.20). Catalysed by diaminopimelate decarboxylase: lysA (FSB75_20860).

## Histidine biosynthesis, PRPP => histidine (module M00026, complete in this genome)
1) 5-Phospho-alpha-D-ribose 1-diphosphate => 1-(5-Phospho-D-ribosyl)-ATP. 1-(5-Phospho-D-ribosyl)-ATP + Diphosphate <=> ATP + 5-Phospho-alpha-D-ribose 1-diphosphate (R01071, EC 2.4.2.17). Catalysed by ATP phosphoribosyltransferase: FSB75_08600.
2) 1-(5-Phospho-D-ribosyl)-ATP => Phosphoribosyl-AMP. 1-(5-Phospho-D-ribosyl)-ATP + H2O <=> Phosphoribosyl-AMP + Diphosphate (R04035, EC 3.6.1.31). Catalysed by phosphoribosyl-AMP cyclohydrolase / phosphoribosyl-ATP pyrophosphohydrolase: FSB75_06625.
3) Phosphoribosyl-AMP => 5-(5-Phospho-D-ribosylaminoformimino)-1-(5-phosphoribosyl)-imidazole-4-carboxamide. Phosphoribosyl-AMP + H2O <=> 5-(5-Phospho-D-ribosylaminoformimino)-1-(5-phosphoribosyl)-imidazole-4-carboxamide (R04037, EC 3.5.4.19). Catalysed by phosphoribosyl-AMP cyclohydrolase / phosphoribosyl-ATP pyrophosphohydrolase: FSB75_06625.
4) 5-(5-Phospho-D-ribosylaminoformimino)-1-(5-phosphoribosyl)-imidazole-4-carboxamide <=> N-(5'-Phospho-D-1'-ribulosylformimino)-5-amino-1-(5''-phospho-D-ribosyl)-4-imidazolecarboxamide (R04640, EC 5.3.1.16). Catalysed by phosphoribosylformimino-5-aminoimidazole carboxamide ribotide isomerase: hisA (FSB75_21140).
5) N-(5'-Phospho-D-1'-ribulosylformimino)-5-amino-1-(5''-phospho-D-ribosyl)-4-imidazolecarboxamide => D-erythro-1-(Imidazol-4-yl)glycerol 3-phosphate. N-(5'-Phospho-D-1'-ribulosylformimino)-5-amino-1-(5''-phospho-D-ribosyl)-4-imidazolecarboxamide + L-Glutamine <=> D-erythro-1-(Imidazol-4-yl)glycerol 3-phosphate + 1-(5'-Phosphoribosyl)-5-amino-4-imidazolecarboxamide + L-Glutamate (R04558, EC 4.3.2.10). Catalysed by imidazole glycerol-phosphate synthase subunit HisF: hisF (FSB75_02840), hisF (FSB75_21145); imidazole glycerol-phosphate synthase subunit HisH: hisH (FSB75_02835), hisH (FSB75_21135).
6) D-erythro-1-(Imidazol-4-yl)glycerol 3-phosphate => 3-(Imidazol-4-yl)-2-oxopropyl phosphate. D-erythro-1-(Imidazol-4-yl)glycerol 3-phosphate <=> 3-(Imidazol-4-yl)-2-oxopropyl phosphate + H2O (R03457, EC 4.2.1.19). Catalysed by imidazoleglycerol-phosphate dehydratase / histidinol-phosphatase: hisB (FSB75_08585).
7) 3-(Imidazol-4-yl)-2-oxopropyl phosphate => L-Histidinol phosphate. L-Histidinol phosphate + 2-Oxoglutarate <=> 3-(Imidazol-4-yl)-2-oxopropyl phosphate + L-Glutamate (R03243, EC 2.6.1.9). Catalysed by histidinol-phosphate aminotransferase: hisC (FSB75_08590).
8) L-Histidinol phosphate => L-Histidinol. L-Histidinol phosphate + H2O <=> L-Histidinol + Orthophosphate (R03013, EC 3.1.3.15). Catalysed by imidazoleglycerol-phosphate dehydratase / histidinol-phosphatase: hisB.
9) L-Histidinol => L-Histidinal. L-Histidinol + NAD+ <=> L-Histidinal + NADH + H+ (R03012, EC 1.1.1.23). Catalysed by histidinol dehydrogenase: hisD (FSB75_08595).
10) L-Histidinal => L-Histidine. L-Histidinal + H2O + NAD+ <=> L-Histidine + NADH + H+ (R01163, EC 1.1.1.23). Catalysed by histidinol dehydrogenase: hisD.

## Tryptophan biosynthesis, chorismate => tryptophan (module M00023, complete in this genome)
1) Chorismate => Anthranilate. Chorismate + Ammonia <=> Anthranilate + Pyruvate + H2O (R00985, EC 4.1.3.27). Catalysed by anthranilate synthase component I: FSB75_21085; anthranilate synthase component II: FSB75_21090. Alternatively: Chorismate + L-Glutamine <=> Anthranilate + Pyruvate + L-Glutamate (R00986, EC 4.1.3.27). Catalysed by anthranilate synthase component I: FSB75_21085; anthranilate synthase component II: FSB75_21090.
2) Anthranilate => N-(5-Phospho-D-ribosyl)anthranilate. N-(5-Phospho-D-ribosyl)anthranilate + Diphosphate <=> Anthranilate + 5-Phospho-alpha-D-ribose 1-diphosphate (R01073, EC 2.4.2.18). Catalysed by anthranilate phosphoribosyltransferase: trpD (FSB75_21095).
3) N-(5-Phospho-D-ribosyl)anthranilate <=> 1-(2-Carboxyphenylamino)-1-deoxy-D-ribulose 5-phosphate (R03509, EC 5.3.1.24). Catalysed by phosphoribosylanthranilate isomerase: FSB75_21105.
4) 1-(2-Carboxyphenylamino)-1-deoxy-D-ribulose 5-phosphate => Indoleglycerol phosphate. 1-(2-Carboxyphenylamino)-1-deoxy-D-ribulose 5-phosphate <=> Indoleglycerol phosphate + CO2 + H2O (R03508, EC 4.1.1.48). Catalysed by indole-3-glycerol phosphate synthase: trpC (FSB75_21100).
5) Indoleglycerol phosphate => L-Tryptophan. L-Serine + Indoleglycerol phosphate <=> L-Tryptophan + D-Glyceraldehyde 3-phosphate + H2O (R02722, EC 4.2.1.20). Catalysed by tryptophan synthase alpha chain: FSB75_21125; tryptophan synthase beta chain: trpB (FSB75_21115).

## Glycolysis, core module involving three-carbon compounds (module M00002, complete in this genome)
1) Glycerone phosphate <=> D-Glyceraldehyde 3-phosphate. D-Glyceraldehyde 3-phosphate <=> Glycerone phosphate (R01015, EC 5.3.1.1). Catalysed by triosephosphate isomerase (TIM): FSB75_01695.
2) D-Glyceraldehyde 3-phosphate <=> 3-Phospho-D-glyceroyl phosphate. D-Glyceraldehyde 3-phosphate + Orthophosphate + NAD+ <=> 3-Phospho-D-glyceroyl phosphate + NADH + H+ (R01061, EC 1.2.1.12). Catalysed by glyceraldehyde 3-phosphate dehydrogenase (phosphorylating): gap (FSB75_20500).
3) 3-Phospho-D-glyceroyl phosphate <=> 3-Phospho-D-glycerate. ATP + 3-Phospho-D-glycerate <=> ADP + 3-Phospho-D-glyceroyl phosphate (R01512, EC 2.7.2.3). Catalysed by phosphoglycerate kinase: FSB75_20505.
4) 3-Phospho-D-glycerate <=> 2-Phospho-D-glycerate. 2-Phospho-D-glycerate <=> 3-Phospho-D-glycerate (R01518, EC 5.4.2.12). Catalysed by 2,3-bisphosphoglycerate-independent phosphoglycerate mutase: FSB75_18255.
5) 2-Phospho-D-glycerate <=> Phosphoenolpyruvate. 2-Phospho-D-glycerate <=> Phosphoenolpyruvate + H2O (R00658, EC 4.2.1.11). Catalysed by enolase 1/2/3: FSB75_15035.
6) Phosphoenolpyruvate => Pyruvate. ATP + Pyruvate <=> ADP + Phosphoenolpyruvate (R00200, EC 2.7.1.40). Catalysed by pyruvate kinase: pyk (FSB75_03940).

## Threonine biosynthesis, aspartate => homoserine => threonine (module M00018, complete in this genome)
1) L-Aspartate => 4-Phospho-L-aspartate. Reaction R00480 (FSB75_01490, FSB75_03485, thrA), as in step 1 of module M00527.
2) 4-Phospho-L-aspartate => L-Aspartate 4-semialdehyde. Reaction R02291 (FSB75_17775), as in step 2 of module M00527.
3) L-Aspartate 4-semialdehyde => L-Homoserine. L-Homoserine + NAD+ <=> L-Aspartate 4-semialdehyde + NADH + H+ (R01773, EC 1.1.1.3). Catalysed by homoserine dehydrogenase: FSB75_02305; bifunctional aspartokinase / homoserine dehydrogenase 1: thrA. Alternatively: L-Homoserine + NADP+ <=> L-Aspartate 4-semialdehyde + NADPH + H+ (R01775, EC 1.1.1.3). Catalysed by homoserine dehydrogenase: FSB75_02305; bifunctional aspartokinase / homoserine dehydrogenase 1: thrA.
4) L-Homoserine => O-Phospho-L-homoserine. ATP + L-Homoserine <=> ADP + O-Phospho-L-homoserine (R01771, EC 2.7.1.39). Catalysed by homoserine kinase: FSB75_08380.
5) O-Phospho-L-homoserine => L-Threonine. O-Phospho-L-homoserine + H2O <=> L-Threonine + Orthophosphate (R01466, EC 4.2.3.1). Catalysed by threonine synthase: FSB75_05245, thrC (FSB75_08385).

## Ornithine biosynthesis, glutamate => ornithine (module M00028, complete in this genome)
1) L-Glutamate => N-Acetyl-L-glutamate. Acetyl-CoA + L-Glutamate <=> CoA + N-Acetyl-L-glutamate (R00259, EC 2.3.1.1). Catalysed by amino-acid N-acetyltransferase: FSB75_14270, FSB75_15180.
2) N-Acetyl-L-glutamate => N-Acetyl-L-glutamate 5-phosphate. ATP + N-Acetyl-L-glutamate <=> ADP + N-Acetyl-L-glutamate 5-phosphate (R02649, EC 2.7.2.8). Catalysed by acetylglutamate kinase: argB (FSB75_01405).
3) N-Acetyl-L-glutamate 5-phosphate => N-Acetyl-L-glutamate 5-semialdehyde. N-Acetyl-L-glutamate 5-semialdehyde + Orthophosphate + NADP+ <=> N-Acetyl-L-glutamate 5-phosphate + NADPH + H+ (R03443, EC 1.2.1.38). Catalysed by N-acetyl-gamma-glutamyl-phosphate reductase: FSB75_01385.
4) N-Acetyl-L-glutamate 5-semialdehyde => N-Acetylornithine. N-Acetylornithine + 2-Oxoglutarate <=> N-Acetyl-L-glutamate 5-semialdehyde + L-Glutamate (R02283, EC 2.6.1.11). Catalysed by acetylornithine/N-succinyldiaminopimelate aminotransferase: FSB75_01395.
5) N-Acetylornithine => L-Ornithine. N-Acetylornithine + H2O <=> Acetate + L-Ornithine (R00669, EC 3.5.1.16). Catalysed by acetylornithine deacetylase: FSB75_01410.

## Pentose phosphate pathway, non-oxidative phase, fructose-6P => ribose-5P (module M00007, complete in this genome)
1) D-Fructose 6-phosphate + D-Glyceraldehyde 3-phosphate <=> D-Erythrose 4-phosphate + D-Xylulose 5-phosphate (R01067, EC 2.2.1.1). Catalysed by transketolase: FSB75_09820, FSB75_09825, FSB75_13630, FSB75_18745.
2) D-Erythrose 4-phosphate + D-Fructose 6-phosphate <=> Sedoheptulose 7-phosphate + D-Glyceraldehyde 3-phosphate. Sedoheptulose 7-phosphate + D-Glyceraldehyde 3-phosphate <=> D-Erythrose 4-phosphate + D-Fructose 6-phosphate (R08575, EC 2.2.1.2). Catalysed by transaldolase: fsa (FSB75_04330).
3) Sedoheptulose 7-phosphate + D-Glyceraldehyde 3-phosphate <=> D-Ribose 5-phosphate + D-Xylulose 5-phosphate (R01641, EC 2.2.1.1). Catalysed by transketolase: FSB75_09820, FSB75_09825, FSB75_13630, FSB75_18745.
4) D-Xylulose 5-phosphate <=> D-Ribulose 5-phosphate. D-Ribulose 5-phosphate <=> D-Xylulose 5-phosphate (R01529, EC 5.1.3.1). Catalysed by ribulose-phosphate 3-epimerase: FSB75_07600.
5) D-Ribulose 5-phosphate <=> D-Ribose 5-phosphate. D-Ribose 5-phosphate <=> D-Ribulose 5-phosphate (R01056, EC 5.3.1.6). Catalysed by ribose 5-phosphate isomerase A: rpiA (FSB75_10355); ribose 5-phosphate isomerase B: rpiB (FSB75_17695).

## Citrate cycle, first carbon oxidation, oxaloacetate => 2-oxoglutarate (module M00010, complete in this genome)
1) Oxaloacetate + Acetyl-CoA => Citrate. Citrate + CoA <=> Acetyl-CoA + H2O + Oxaloacetate (R00351, EC 2.3.3.1). Catalysed by citrate synthase: FSB75_02310.
2) Citrate => Isocitrate. Citrate <=> cis-Aconitate + H2O (R01325, EC 4.2.1.3). Catalysed by aconitate hydratase A / 2-methylisocitrate dehydratase: FSB75_04100. Then: Isocitrate <=> cis-Aconitate + H2O (R01900, EC 4.2.1.3). Catalysed by aconitate hydratase A / 2-methylisocitrate dehydratase: FSB75_04100. Alternatively: Citrate <=> Isocitrate (R01324, EC 4.2.1.3). Catalysed by aconitate hydratase A / 2-methylisocitrate dehydratase: FSB75_04100.
3) Isocitrate => 2-Oxoglutarate. Isocitrate + NADP+ <=> Oxalosuccinate + NADPH + H+ (R01899, EC 1.1.1.42). Catalysed by isocitrate dehydrogenase: FSB75_06195, FSB75_18290. Then: Oxalosuccinate <=> 2-Oxoglutarate + CO2 (R00268, EC 1.1.1.42). Catalysed by isocitrate dehydrogenase: FSB75_06195, FSB75_18290. Alternatively: Isocitrate + NADP+ <=> 2-Oxoglutarate + CO2 + NADPH + H+ (R00267, EC 1.1.1.42). Catalysed by isocitrate dehydrogenase: FSB75_06195, FSB75_18290.

## Proline biosynthesis, glutamate => proline (module M00015, complete in this genome)
1) L-Glutamate => L-Glutamyl 5-phosphate. ATP + L-Glutamate <=> ADP + L-Glutamyl 5-phosphate (R00239, EC 2.7.2.11). Catalysed by glutamate 5-kinase: proB (FSB75_09880).
2) L-Glutamyl 5-phosphate => L-Glutamate 5-semialdehyde. L-Glutamate 5-semialdehyde + Orthophosphate + NADP+ <=> L-Glutamyl 5-phosphate + NADPH + H+ (R03313, EC 1.2.1.41). Catalysed by glutamate-5-semialdehyde dehydrogenase: FSB75_09875.
3) L-Glutamate 5-semialdehyde => (S)-1-Pyrroline-5-carboxylate. L-Glutamate 5-semialdehyde <=> (S)-1-Pyrroline-5-carboxylate + H2O (R03314). Non-enzymatic.
4) (S)-1-Pyrroline-5-carboxylate => L-Proline. L-Proline + NADP+ <=> (S)-1-Pyrroline-5-carboxylate + NADPH + H+ (R01251, EC 1.5.1.2). Catalysed by pyrroline-5-carboxylate reductase: proC (FSB75_01390).

## Cysteine biosynthesis, serine => cysteine (module M00021, complete in this genome)
1) L-Serine => O-Acetyl-L-serine. L-Serine + Acetyl-CoA <=> O-Acetyl-L-serine + CoA (R00586, EC 2.3.1.30). Catalysed by serine O-acetyltransferase: FSB75_08315, FSB75_11425.
2) O-Acetyl-L-serine + Hydrogen sulfide => L-Cysteine. O-Acetyl-L-serine + Hydrogen sulfide <=> L-Cysteine + Acetate (R00897, EC 2.5.1.47). Catalysed by cysteine synthase: cysK (FSB75_08310).

## Cysteine biosynthesis, homocysteine + serine => cysteine (module M00338, complete in this genome)
1) L-Serine + L-Homocysteine => L-Cystathionine. L-Serine + L-Homocysteine <=> L-Cystathionine + H2O (R01290, EC 4.2.1.22). Catalysed by cystathionine beta-synthase: FSB75_03930.
2) L-Cystathionine => L-Cysteine. L-Cystathionine + H2O <=> L-Cysteine + Ammonia + 2-Oxobutanoate (R01001, EC 4.4.1.1). Catalysed by cystathionine gamma-lyase: FSB75_16920.

## Lysine biosynthesis, succinyl-DAP pathway, aspartate => lysine (module M00016, partly present)
1) L-Aspartate => 4-Phospho-L-aspartate. Reaction R00480 (FSB75_01490, FSB75_03485, thrA), as in step 1 of module M00527.
2) 4-Phospho-L-aspartate => L-Aspartate 4-semialdehyde. Reaction R02291 (FSB75_17775), as in step 2 of module M00527.
3) L-Aspartate 4-semialdehyde => (2S,4S)-4-Hydroxy-2,3,4,5-tetrahydrodipicolinate. Reaction R10147 (FSB75_21440), as in step 3 of module M00527.
4) (2S,4S)-4-Hydroxy-2,3,4,5-tetrahydrodipicolinate => 2,3,4,5-Tetrahydrodipicolinate. Reaction R04198 (dapB), as in step 4 of module M00527. Alternatively: Reaction R04199 (dapB), as in step 4 of module M00527.
5) 2,3,4,5-Tetrahydrodipicolinate => N-Succinyl-2-L-amino-6-oxoheptanedioate. Succinyl-CoA + 2,3,4,5-Tetrahydrodipicolinate + H2O <=> CoA + N-Succinyl-2-L-amino-6-oxoheptanedioate (R04365, EC 2.3.1.117). Catalysed by 2,3,4,5-tetrahydropyridine-2,6-dicarboxylate N-succinyltransferase: FSB75_06225.
6) N-Succinyl-2-L-amino-6-oxoheptanedioate => N-Succinyl-LL-2,6-diaminoheptanedioate. N-Succinyl-LL-2,6-diaminoheptanedioate + 2-Oxoglutarate <=> N-Succinyl-2-L-amino-6-oxoheptanedioate + L-Glutamate (R04475, EC 2.6.1.17). Catalysed by acetylornithine/N-succinyldiaminopimelate aminotransferase: FSB75_01395.
7) N-Succinyl-LL-2,6-diaminoheptanedioate => LL-2,6-Diaminoheptanedioate. Reaction R02734. No gene is listed for this step.
8) LL-2,6-Diaminoheptanedioate => meso-2,6-Diaminoheptanedioate. Reaction R02735 (FSB75_03850), as in step 6 of module M00527.
9) meso-2,6-Diaminoheptanedioate => L-Lysine. Reaction R00451 (lysA), as in step 7 of module M00527.

## Methionine biosynthesis, aspartate => homoserine => methionine (module M00017, partly present)
1) L-Aspartate => 4-Phospho-L-aspartate. Reaction R00480 (FSB75_01490, FSB75_03485, thrA), as in step 1 of module M00527.
2) 4-Phospho-L-aspartate => L-Aspartate 4-semialdehyde. Reaction R02291 (FSB75_17775), as in step 2 of module M00527.
3) L-Aspartate 4-semialdehyde => L-Homoserine. Reaction R01773 (FSB75_02305, thrA), as in step 3 of module M00018. Alternatively: Reaction R01775 (FSB75_02305, thrA), as in step 3 of module M00018.
4) L-Homoserine => O-Succinyl-L-homoserine. Succinyl-CoA + L-Homoserine <=> CoA + O-Succinyl-L-homoserine (R01777, EC 2.3.1.46). Catalysed by homoserine O-acetyltransferase/O-succinyltransferase: metX (FSB75_08355).
5) O-Succinyl-L-homoserine => L-Cystathionine. Reaction R03260. No gene is listed for this step.
6) From the product of step 3: L-Homoserine => O-Phospho-L-homoserine. Reaction R01771 (FSB75_08380), as in step 4 of module M00018.
7) O-Phospho-L-homoserine => L-Cystathionine. Reaction R13363. No gene is listed for this step.
8) L-Cystathionine => L-Homocysteine. L-Cystathionine + H2O <=> L-Homocysteine + Ammonia + Pyruvate (R01286, EC 4.4.1.13). Catalysed by cysteine-S-conjugate beta-lyase: FSB75_02300.
9) L-Homocysteine => L-Methionine. 5-Methyltetrahydrofolate + L-Homocysteine <=> Tetrahydrofolate + L-Methionine (R00946, EC 2.1.1.13). Catalysed by 5-methyltetrahydrofolate--homocysteine methyltransferase: FSB75_16750, metH (FSB75_16755).

## Arginine biosynthesis, glutamate => acetylcitrulline => arginine (module M00845, partly present)
1) L-Glutamate => N-Acetyl-L-glutamate. Reaction R00259 (FSB75_14270, FSB75_15180), as in step 1 of module M00028.
2) N-Acetyl-L-glutamate => N-Acetyl-L-glutamate 5-phosphate. Reaction R02649 (argB), as in step 2 of module M00028.
3) N-Acetyl-L-glutamate 5-phosphate => N-Acetyl-L-glutamate 5-semialdehyde. Reaction R03443 (FSB75_01385), as in step 3 of module M00028.
4) N-Acetyl-L-glutamate 5-semialdehyde => N-Acetylornithine. Reaction R02283 (FSB75_01395), as in step 4 of module M00028.
5) N-Acetylornithine + Carbamoyl phosphate => N-Acetyl-L-citrulline. Reaction R07245. No gene is listed for this step.
6) N-Acetyl-L-citrulline => L-Citrulline. N-Acetyl-L-citrulline + H2O <=> Acetate + L-Citrulline (R09107, EC 3.5.1.16). Catalysed by acetylornithine deacetylase: FSB75_01410.
7) L-Citrulline + L-Aspartate => N-(L-Arginino)succinate. ATP + L-Citrulline + L-Aspartate <=> AMP + Diphosphate + N-(L-Arginino)succinate (R01954, EC 6.3.4.5). Catalysed by argininosuccinate synthase: FSB75_01380.
8) N-(L-Arginino)succinate => L-Arginine + Fumarate. N-(L-Arginino)succinate <=> Fumarate + L-Arginine (R01086, EC 4.3.2.1). Catalysed by argininosuccinate lyase: argH (FSB75_01415).

## Shikimate pathway, phosphoenolpyruvate + erythrose-4P => chorismate (module M00022, partly present)
1) Phosphoenolpyruvate + D-Erythrose 4-phosphate => 2-Dehydro-3-deoxy-D-arabino-heptonate 7-phosphate. Reaction R01826. No gene is listed for this step.
2) 2-Dehydro-3-deoxy-D-arabino-heptonate 7-phosphate => 3-Dehydroquinate. 2-Dehydro-3-deoxy-D-arabino-heptonate 7-phosphate <=> 3-Dehydroquinate + Orthophosphate (R03083, EC 4.2.3.4). Catalysed by 3-dehydroquinate synthase: aroB (FSB75_20750).
3) 3-Dehydroquinate => 3-Dehydroshikimate. 3-Dehydroquinate <=> 3-Dehydroshikimate + H2O (R03084, EC 4.2.1.10). Catalysed by 3-dehydroquinate dehydratase II: aroQ (FSB75_08730).
4) 3-Dehydroshikimate => Shikimate. Reaction R02413. No gene is listed for this step.
5) Shikimate => Shikimate 3-phosphate. ATP + Shikimate <=> ADP + Shikimate 3-phosphate (R02412, EC 2.7.1.71). Catalysed by shikimate kinase: FSB75_03040; shikimate kinase / 3-dehydroquinate synthase: aroB.
6) Shikimate 3-phosphate => 5-O-(1-Carboxyvinyl)-3-phosphoshikimate. Phosphoenolpyruvate + Shikimate 3-phosphate <=> Orthophosphate + 5-O-(1-Carboxyvinyl)-3-phosphoshikimate (R03460, EC 2.5.1.19). Catalysed by 3-phosphoshikimate 1-carboxyvinyltransferase: aroA (FSB75_20755).
7) 5-O-(1-Carboxyvinyl)-3-phosphoshikimate => Chorismate. 5-O-(1-Carboxyvinyl)-3-phosphoshikimate <=> Chorismate + Orthophosphate (R01714, EC 4.2.3.5). Catalysed by chorismate synthase: FSB75_20760.

## Phenylalanine biosynthesis, chorismate => phenylpyruvate => phenylalanine (module M00024, partly present)
1) Chorismate <=> Prephenate (R01715, EC 5.4.99.5). Catalysed by chorismate mutase: FSB75_20745.
2) Prephenate => Phenylpyruvate. Prephenate <=> Phenylpyruvate + H2O + CO2 (R01373, EC 4.2.1.51). Catalysed by prephenate dehydratase: FSB75_20730.
3) Phenylpyruvate => L-Phenylalanine. L-Phenylalanine + 2-Oxoglutarate <=> Phenylpyruvate + L-Glutamate (R00694, EC 2.6.1.1, 2.6.1.9). Catalysed by aspartate aminotransferase: FSB75_04380, FSB75_09335, FSB75_15525; histidinol-phosphate aminotransferase: hisC.

## Tyrosine biosynthesis, chorismate => HPP => tyrosine (module M00025, partly present)
1) Chorismate => Prephenate. Reaction R01715 (FSB75_20745), as in step 1 of module M00024.
2) Prephenate => 3-(4-Hydroxyphenyl)pyruvate. Prephenate + NAD+ <=> 3-(4-Hydroxyphenyl)pyruvate + CO2 + NADH + H+ (R01728, EC 1.3.1.12). Catalysed by prephenate dehydrogenase: FSB75_20740.
3) 3-(4-Hydroxyphenyl)pyruvate => L-Tyrosine. L-Tyrosine + 2-Oxoglutarate <=> 3-(4-Hydroxyphenyl)pyruvate + L-Glutamate (R00734, EC 2.6.1.1, 2.6.1.9). Catalysed by aspartate aminotransferase: FSB75_04380, FSB75_09335, FSB75_15525; histidinol-phosphate aminotransferase: hisC.

## Isoleucine biosynthesis, pyruvate => 2-oxobutanoate (module M00535, partly present)
1) Pyruvate => (R)-2-Methylmalate. Reaction R07399. No gene is listed for this step.
2) (R)-2-Methylmalate => 2-Methylmaleate. (R)-2-Methylmalate <=> 2-Methylmaleate + H2O (R03896, EC 4.2.1.35). Catalysed by 3-isopropylmalate/(R)-2-methylmalate dehydratase large subunit: leuC (FSB75_08430); 3-isopropylmalate/(R)-2-methylmalate dehydratase small subunit: leuD (FSB75_08425).
3) 2-Methylmaleate => D-erythro-3-Methylmalate. 2-Methylmaleate + H2O <=> D-erythro-3-Methylmalate (R03898, EC 4.2.1.35). Catalysed by 3-isopropylmalate/(R)-2-methylmalate dehydratase large subunit: leuC; 3-isopropylmalate/(R)-2-methylmalate dehydratase small subunit: leuD.
4) D-erythro-3-Methylmalate => 2-Oxobutanoate. 2-Oxobutanoate + CO2 + NADH + H+ <=> D-erythro-3-Methylmalate + NAD+ (R00994, EC 1.1.1.85). Catalysed by 3-isopropylmalate dehydrogenase: leuB (FSB75_08420).

## Serine biosynthesis, glycerate-3P => serine (module M00020, partly present)
1) 3-Phospho-D-glycerate <=> 3-Phosphonooxypyruvate. 3-Phospho-D-glycerate + NAD+ <=> 3-Phosphonooxypyruvate + NADH + H+ (R01513, EC 1.1.1.95). Catalysed by D-3-phosphoglycerate dehydrogenase / 2-oxoglutarate reductase: serA (FSB75_03420), FSB75_05175, FSB75_16625.
2) 3-Phosphonooxypyruvate <=> O-Phospho-L-serine. O-Phospho-L-serine + 2-Oxoglutarate <=> 3-Phosphonooxypyruvate + L-Glutamate (R04173, EC 2.6.1.52). Catalysed by phosphoserine aminotransferase: serC (FSB75_15420).
3) O-Phospho-L-serine => L-Serine. Reaction R00582. No gene is listed for this step.

## Formaldehyde assimilation, ribulose monophosphate pathway (module M00345, partly present)
1) D-Ribulose 5-phosphate + Formaldehyde <=> D-arabino-Hex-3-ulose 6-phosphate. Reaction R05338. No gene is listed for this step.
2) D-arabino-Hex-3-ulose 6-phosphate <=> D-Fructose 6-phosphate. Reaction R05339. No gene is listed for this step.
3) D-Fructose 6-phosphate <=> D-Fructose 1,6-bisphosphate. ATP + D-Fructose 6-phosphate <=> ADP + D-Fructose 1,6-bisphosphate (R00756, EC 2.7.1.11). Catalysed by 6-phosphofructokinase 1: pfkA (FSB75_03935); 6-phosphofructokinase 2: FSB75_19040.
4) D-Fructose 1,6-bisphosphate <=> D-Glyceraldehyde 3-phosphate. D-Fructose 1,6-bisphosphate <=> Glycerone phosphate + D-Glyceraldehyde 3-phosphate (R01068, EC 4.1.2.13). Catalysed by fructose-bisphosphate aldolase, class II: fbaA (FSB75_00920); fructose-bisphosphate aldolase, class I: FSB75_00915.

## Further reactions
  L-Threonine => 2-Oxobutanoate. L-Threonine <=> 2-Oxobutanoate + Ammonia (R00996, EC 4.3.1.19). Catalysed by threonine dehydratase: ilvA (FSB75_08390).
  L-Methionine => S-Adenosyl-L-methionine. Orthophosphate + Diphosphate + S-Adenosyl-L-methionine <=> ATP + L-Methionine + H2O (R00177, EC 2.5.1.6). Catalysed by S-adenosylmethionine synthetase: FSB75_03325.
  L-Arginine => L-Ornithine + Urea. L-Arginine + H2O <=> L-Ornithine + Urea (R00551, EC 3.5.3.1). Catalysed by arginase: FSB75_02280.
  L-Arogenate => L-Phenylalanine. L-Arogenate <=> L-Phenylalanine + H2O + CO2 (R00691, EC 4.2.1.51). Catalysed by prephenate dehydratase: FSB75_20730.
  D-Ribose 5-phosphate => 5-Phospho-alpha-D-ribose 1-diphosphate. ATP + D-Ribose 5-phosphate <=> AMP + 5-Phospho-alpha-D-ribose 1-diphosphate (R01049, EC 2.7.6.1). Catalysed by ribose-phosphate pyrophosphokinase: FSB75_13460.
  3-Methyl-2-oxobutanoic acid => alpha-Isopropylmalate. alpha-Isopropylmalate + CoA <=> Acetyl-CoA + 3-Methyl-2-oxobutanoic acid + H2O (R01213, EC 2.3.3.13). Catalysed by 2-isopropylmalate synthase: FSB75_08435.
  alpha-Isopropylmalate => (2R,3S)-3-Isopropylmalate. (2R,3S)-3-Isopropylmalate <=> alpha-Isopropylmalate (R10170, EC 4.2.1.33). Catalysed by 3-isopropylmalate/(R)-2-methylmalate dehydratase large subunit: leuC; 3-isopropylmalate/(R)-2-methylmalate dehydratase small subunit: leuD.
  (2R,3S)-3-Isopropylmalate => 4-Methyl-2-oxopentanoate. (2R,3S)-3-Isopropylmalate + NAD+ <=> 4-Methyl-2-oxopentanoate + CO2 + NADH + H+ (R10052, EC 1.1.1.85). Catalysed by 3-isopropylmalate dehydrogenase: leuB.
  L-Aspartate <=> Oxaloacetate. L-Aspartate + 2-Oxoglutarate <=> Oxaloacetate + L-Glutamate (R00355, EC 2.6.1.1). Catalysed by aspartate aminotransferase: FSB75_04380, FSB75_09335, FSB75_15525.
  L-Aspartate => L-Asparagine. ATP + L-Aspartate + L-Glutamine + H2O <=> AMP + Diphosphate + L-Asparagine + L-Glutamate (R00578, EC 6.3.5.4). Catalysed by asparagine synthase (glutamine-hydrolysing): asnB (FSB75_02695), asnB (FSB75_11400), asnB (FSB75_14655).
  L-Glutamate => L-Glutamine. ATP + L-Glutamate + Ammonia <=> ADP + Orthophosphate + L-Glutamine (R00253, EC 6.3.1.2). Catalysed by glutamine synthetase: FSB75_08335, FSB75_19580, FSB75_21410.
  L-Glutamine => L-Glutamate. 2 L-Glutamate + NADP+ <=> L-Glutamine + 2-Oxoglutarate + NADPH + H+ (R00114, EC 1.4.1.13). Catalysed by glutamate synthase (NADPH) large chain: gltB (FSB75_08360); glutamate synthase (NADPH) small chain: FSB75_08365.
  L-Threonine <=> Glycine. L-Threonine <=> Glycine + Acetaldehyde (R00751, EC 4.1.2.48). Catalysed by threonine aldolase: ltaE (FSB75_05315).
  Glycine <=> L-Serine. 5,10-Methylenetetrahydrofolate + Glycine + H2O <=> Tetrahydrofolate + L-Serine (R00945, EC 2.1.2.1). Catalysed by glycine hydroxymethyltransferase: FSB75_11035.
  L-Serine => Pyruvate. L-Serine <=> Pyruvate + Ammonia (R00220, EC 4.3.1.17, 4.3.1.19). Catalysed by L-serine dehydratase: FSB75_03825; threonine dehydratase: ilvA.
  (S)-1-Pyrroline-5-carboxylate => L-Proline. L-Proline + NAD+ <=> (S)-1-Pyrroline-5-carboxylate + NADH + H+ (R01248, EC 1.5.1.2). Catalysed by pyrroline-5-carboxylate reductase: proC.
  O-Phospho-L-serine => L-Cysteine. O-Phospho-L-serine + Hydrogen sulfide <=> L-Cysteine + Orthophosphate (R07274, EC 2.5.1.47). Catalysed by cysteine synthase: cysK.
  L-Histidinol => L-Histidine. L-Histidinol + 2 NAD+ + H2O <=> L-Histidine + 2 NADH + 2 H+ (R01158, EC 1.1.1.23). Catalysed by histidinol dehydrogenase: hisD.
  L-Leucine <=> 4-Methyl-2-oxopentanoate. L-Leucine + 2-Oxoglutarate <=> 4-Methyl-2-oxopentanoate + L-Glutamate (R01090, EC 2.6.1.42). Catalysed by branched-chain amino acid aminotransferase: FSB75_07950, FSB75_08415, FSB75_08880, FSB75_14695.

## Modules complete in this genome
  Lysine biosynthesis, DAP aminotransferase pathway, aspartate => lysine (M00527)
  Valine/isoleucine biosynthesis, pyruvate => valine / 2-oxobutanoate => isoleucine (M00019)
  Cysteine biosynthesis, serine => cysteine (M00021)
  Tryptophan biosynthesis, chorismate => tryptophan (M00023)
  Histidine biosynthesis, PRPP => histidine (M00026)
  Ornithine biosynthesis, glutamate => ornithine (M00028)
  Cysteine biosynthesis, homocysteine + serine => cysteine (M00338)
  Citrate cycle, first carbon oxidation, oxaloacetate => 2-oxoglutarate (M00010)
  Glycolysis, core module involving three-carbon compounds (M00002)
  PRPP biosynthesis, ribose-5P => PRPP (M00005)
  Pentose phosphate pathway, non-oxidative phase, fructose-6P => ribose-5P (M00007)
  Proline biosynthesis, glutamate => proline (M00015)
  Threonine biosynthesis, aspartate => homoserine => threonine (M00018)
  Isoleucine biosynthesis, threonine => 2-oxobutanoate => isoleucine (M00570)
  Leucine biosynthesis, 2-oxoisovalerate => 2-oxoisocaproate (M00432)
